139.96 (emmamglass/PATHGENN): D-Glutamine and D-glutamate metabolism
Organism: Borreliella burgdorferi
4 reactions and 4 genes.
The model file names no subsystems; reactions are grouped by the subsystem or pathway that their identifiers have in BiGG, VMH, KEGG or MetaCyc, so a group may be only a fragment of its pathway.
The model names genes by KEGG entries, such as bbu:BB_0817. These are probably homologs, not this organism's own genes.

1. UDP-N-acetylmuramate:L-alanine ligase (ADP-forming) (rxn02286_c), EC 6.3.2.8
   UDP-MurNAc + ATP + L-Alanine -> UDP-N-acetylmuramoyl-L-alanine + ADP + Phosphate + H+  (cytosol)
   Genes: bbu:BB_0817

2. UDP-N-acetylmuramoyl-L-alanine:D-glutamate ligase(ADP-forming) (rxn02008_c), EC 6.3.2.9
   D-Glutamate + UDP-N-acetylmuramoyl-L-alanine + ATP -> UDP-N-acetylmuramoyl-L-alanyl-D-glutamate + ADP + Phosphate + H+  (cytosol)
   Genes: bbu:BB_0585

3. Glutamate Racemase (rxn00193_c), EC 5.1.1.3
   L-Glutamate <-> D-Glutamate  (cytosol)
   Genes: bbu:BB_0100

4. D-Glutamine amidohydrolase (rxn01153_c), EC 3.5.1.2, 3.5.1.35, 3.5.1.38
   D-Glutamine + H2O -> NH3 + D-Glutamate  (cytosol)
   Genes: hht:F506_08165

Genes: bbu:BB_0817, bbu:BB_0585, bbu:BB_0100, hht:F506_08165